Path2Models BMID000000142334: Glyoxylate and dicarboxylate metabolism
Organism: Shigella flexneri serotype X (strain 2002017)
26 reactions and 36 genes.
The model assigns no subsystems; reactions are grouped by the KEGG pathway of their KEGG reaction, so a group may be only a fragment of its pathway. Arrows are two-way because the pipeline did not curate directions.

1. isocitrate hydro-lyase (cis-aconitate-forming), EC 4.2.1.3
   H2O + cis-aconitate(3-) <=> isocitrate(3-)  (intracellular)
   Genes: SFxv_0121 or SFxv_0968 or SFxv_1451

2. isocitrate glyoxylate-lyase (succinate-forming), EC 4.1.3.1
   isocitrate(3-) <=> succinate(2-) + glyoxylate  (intracellular)
   Genes: SFxv_4451

3. acetyl-CoA:glyoxylate C-acetyltransferase (thioester-hydrolysing, carboxymethyl-forming), EC 2.3.3.9, 4.1.3.2
   H2O + acetyl-CoA(4-) + glyoxylate <=> H(+) + CoA + (S)-malate  (intracellular)
   Genes: SFxv_3309

4. (S)-malate:NAD+ oxidoreductase, EC 1.1.1.299, 1.1.1.37, 1.1.1.38
   H(+) + NADH(2-) + oxaloacetate <=> NAD(+) + (S)-malate  (intracellular)
   Genes: SFxv_3587

5. Formate:NAD+ oxidoreductase, EC 1.2.1.2
   formate + NAD(+) <=> NADH(2-) + CO(2)  (intracellular)
   Genes: SFxv_1957 or SFxv_1958 or SFxv_4325 or SFxv_4326

6. oxalyl-CoA carboxy-lyase (formyl-CoA-forming), EC 4.1.1.8
   H(+) + oxalyl-CoA(5-) <=> CO(2) + formyl-CoA(4-)  (intracellular)
   Genes: SFxv_2685

7. glyoxylate carboxy-lyase (dimerizing; tartronate-semialdehyde-forming), EC 4.1.1.47
   H(+) + 2 glyoxylate <=> CO(2) + 2-hydroxy-3-oxopropanoate  (intracellular)
   Genes: SFxv_0492

8. hydroxypyruvate aldose-ketose-isomerase, EC 5.3.1.22
   3-hydroxypyruvate <=> 2-hydroxy-3-oxopropanoate  (intracellular)
   Genes: SFxv_0493

9. (R)-Glycerate:NAD+ oxidoreductase, EC 1.1.1.-, 1.1.1.60
   H(+) + NADH(2-) + 2-hydroxy-3-oxopropanoate <=> D-glycerate + NAD(+)  (intracellular)
   Genes: SFxv_3472

10. ATP:(R)-glycerate 3-phosphotransferase, EC 2.7.1.31
   H(+) + 3-phospho-D-glycerate + ADP <=> D-glycerate + ATP  (intracellular)
   Genes: SFxv_3471

11. (R)-Glycerate:NADP+ oxidoreductase, EC 1.1.1.60
   H(+) + 2-hydroxy-3-oxopropanoate + NADPH <=> D-glycerate + NADP(+)  (intracellular)
   Genes: SFxv_3472

12. glycolaldehyde:NAD+ oxidoreductase, EC 1.2.1.21
   H2O + glycolaldehyde + NAD(+) <=> 2 H(+) + NADH(2-) + glycolate  (intracellular)
   Genes: SFxv_2014

13. 2-Phosphoglycolate phosphohydrolase, EC 3.1.3.18
   H2O + 2-phosphonatoglycolate(3-) <=> glycolate + phosphate  (intracellular)
   Genes: SFxv_3714

14. 1,2-Ethanediol:NAD+ oxidoreductase, EC 1.1.1.77
   H(+) + NADH(2-) + glycolaldehyde <=> ethylene glycol + NAD(+)  (intracellular)
   Genes: SFxv_3085

15. glycine synthase, EC 1.4.4.2, 1.8.1.4, 2.1.2.10
   glycine + (6S)-5,6,7,8-tetrahydrofolate + NAD(+) <=> NADH(2-) + CO(2) + NH4(+) + (6R)-5,10-methylenetetrahydrofolate  (intracellular)
   Genes: SFxv_3169 or SFxv_3170

16. 5,10-Methylenetetrahydrofolate:glycine hydroxymethyltransferase, EC 2.1.2.1
   (6R)-5,10-methylenetetrahydrofolate + H2O + glycine <=> L-serine + (6S)-5,6,7,8-tetrahydrofolate  (intracellular)
   Genes: SFxv_2854 or SFxv_3170

17. L-Serine:glyoxylate aminotransferase, EC 2.6.1.45
   L-serine + glyoxylate <=> glycine + 3-hydroxypyruvate  (intracellular)
   Genes: SFxv_2854

18. 10-Formyltetrahydrofolate amidohydrolase, EC 3.5.1.10
   H2O + 10-formyltetrahydrofolate(2-) <=> H(+) + formate + (6S)-5,6,7,8-tetrahydrofolate  (intracellular)
   Genes: SFxv_1405

19. L-Glutamate:ammonia ligase (ADP-forming), EC 6.3.1.2
   H(+) + L-glutamine zwitterion + ADP + phosphate <=> NH4(+) + ATP + L-glutamate  (intracellular)
   Genes: SFxv_4296 or SFxv_0475 or SFxv_1760

20. 4-hydroxy-2-oxoglutarate glyoxylate-lyase (pyruvate-forming), EC 4.1.1.3, 4.1.2.14, 4.1.3.16
   pyruvate + glyoxylate <=> 4-hydroxy-2-oxoglutarate(2-)  (intracellular)
   Genes: SFxv_2083

21. citrate hydro-lyase (cis-aconitate-forming), EC 4.2.1.3, 4.2.1.4
   H2O + cis-aconitate(3-) <=> citrate  (intracellular)
   Genes: SFxv_0121 or SFxv_0968 or SFxv_1451

22. acetyl-CoA:oxaloacetate C-acetyltransferase (thioester-hydrolysing), EC 2.3.3.1, 2.3.3.3, 4.1.3.7
   H2O + acetyl-CoA(4-) + oxaloacetate <=> H(+) + CoA + citrate  (intracellular)
   Genes: SFxv_0636 or SFxv_0588 or SFxv_0589 or SFxv_0590

23. Acetyl-CoA:acetyl-CoA C-acetyltransferase, EC 2.3.1.16, 2.3.1.9
   CoA + acetoacetyl-CoA(4-) <=> 2 acetyl-CoA(4-)  (intracellular)
   Genes: SFxv_3128

24. (R)-Methylmalonyl-CoA CoA-carbonylmutase, EC 5.4.99.2
   succinyl-CoA(5-) <=> (R)-methylmalonyl-CoA(5-)  (intracellular)
   Genes: SFxv_3181

25. (R,R)-tartrate hydro-lyase (oxaloacetate-forming), EC 4.2.1.32, 4.2.1.81
   H2O + oxaloacetate <=> L-tartrate  (intracellular)
   Genes: SFxv_3407 or SFxv_3408

26. D-Ribulose 1,5-bisphosphate oxygenase, EC 4.1.1.-, 4.1.1.39
   2 H(+) + 3-phospho-D-glycerate + 2-phosphonatoglycolate(3-) <=> D-ribulose 1,5-bisphosphate(4-) + dioxygen  (intracellular)
   Genes: SFxv_3342 or SFxv_4260

Genes: SFxv_0121, SFxv_0968, SFxv_1451, SFxv_0636, SFxv_0588, SFxv_0589, SFxv_0590, SFxv_3587, SFxv_3128, SFxv_4296, SFxv_0475, SFxv_1760, SFxv_3471, SFxv_2854, SFxv_3170, SFxv_3181, SFxv_3309, SFxv_0493, SFxv_2083, SFxv_4451, SFxv_1405, SFxv_2685, SFxv_1957, SFxv_1958, SFxv_4325, SFxv_4326, SFxv_2014, SFxv_3085, SFxv_3472, SFxv_0492, SFxv_3407, SFxv_3408, SFxv_3714, SFxv_3169, SFxv_3342, SFxv_4260